Pathway: Nicotinate and nicotinamide metabolism - Bacillus thuringiensis Bt407
KEGG pathway btg00760
Organism: Bacillus thuringiensis Bt407 (Prokaryotes > Bacteria > Bacilli > Bacillus)
Genes are placed on KEGG's reference pathway by orthology. The organism may not use every step.
Class: Metabolism > Metabolism of cofactors and vitamins

[NAD biosynthesis, aspartate => quinolinate => NAD (module M00115, complete in this genome)]
1) L-Aspartate => Iminoaspartate. L-Aspartate + Oxygen <=> Iminoaspartate + Hydrogen peroxide (R00481, EC 1.4.3.16). Catalysed by L-aspartate oxidase: nadB (BTB_c45680).
2) Iminoaspartate => Quinolinate. Quinolinate + 2 H2O + Orthophosphate <=> Iminoaspartate + Glycerone phosphate (R04292, EC 2.5.1.72). Catalysed by quinolinate synthase: nadA (BTB_c45660).
3) Quinolinate => Nicotinate D-ribonucleotide. Nicotinate D-ribonucleotide + Diphosphate + CO2 <=> Quinolinate + 5-Phospho-alpha-D-ribose 1-diphosphate (R03348, EC 2.4.2.19). Catalysed by nicotinate-nucleotide pyrophosphorylase (carboxylating): nadC (BTB_c45670).
4) Nicotinate D-ribonucleotide <=> Deamino-NAD+. ATP + Nicotinate D-ribonucleotide <=> Diphosphate + Deamino-NAD+ (R03005, EC 2.7.7.18). Catalysed by nicotinate-nucleotide adenylyltransferase: nadD (BTB_c44740).
5) Deamino-NAD+ => NAD+. ATP + Deamino-NAD+ + Ammonia <=> AMP + Diphosphate + NAD+ (R00189, EC 6.3.1.5). Catalysed by NAD+ synthase: nadE (BTB_c20650).

[Further reactions]
  Succinate semialdehyde => Succinate. Succinate semialdehyde + NAD+ + H2O <=> Succinate + NADH + H+ (R00713, EC 1.2.1.16). Catalysed by succinate-semialdehyde dehydrogenase / glutarate-semialdehyde dehydrogenase: gabD (BTB_c03750).
  Succinate semialdehyde => Succinate. Succinate semialdehyde + NADP+ + H2O <=> Succinate + NADPH + H+ (R00714, EC 1.2.1.16, 1.2.1.79). Catalysed by succinate-semialdehyde dehydrogenase / glutarate-semialdehyde dehydrogenase: gabD.
  Nicotinate D-ribonucleotide <=> Nicotinate. Nicotinate D-ribonucleotide + Diphosphate + ADP + Orthophosphate <=> Nicotinate + 5-Phospho-alpha-D-ribose 1-diphosphate + ATP + H2O + H+ (R01724, EC 6.3.4.21). Catalysed by nicotinate phosphoribosyltransferase: pncB (BTB_c06110), BTB_c48420.
  Nicotinate D-ribonucleotide => Nicotinate D-ribonucleoside. Nicotinate D-ribonucleotide + H2O <=> Nicotinate D-ribonucleoside + Orthophosphate (R03346, EC 3.1.3.5). Catalysed by 5'-nucleotidase: BTB_502p00710, yhcR2 (BTB_c42370); 5'-nucleotidase / UDP-sugar diphosphatase: yhcR1 (BTB_c32100).
  Nicotinate D-ribonucleoside <=> Nicotinate. Nicotinate D-ribonucleoside + Orthophosphate <=> Nicotinate + alpha-D-Ribose 1-phosphate + H+ (R02295, EC 2.4.2.1). Catalysed by purine-nucleoside phosphorylase: punA (BTB_c42230); purine-nucleoside phosphorylase: deoD (BTB_c15040).
  Nicotinamide D-ribonucleotide <=> NAD+. ATP + Nicotinamide D-ribonucleotide <=> Diphosphate + NAD+ (R00137, EC 2.7.7.18). Catalysed by nicotinate-nucleotide adenylyltransferase: nadD.
  NAD+ => NADP+. ATP + NAD+ <=> ADP + NADP+ (R00104, EC 2.7.1.23). Catalysed by NAD+ kinase: ppnK1 (BTB_c12520), ppnK2 (BTB_c47950).
  NAD+ => Nicotinamide. NAD+ + Histone N6-acetyl-L-lysine + H2O <=> Nicotinamide + Histone-L-lysine + O-Acetyl-ADP-ribose + H+ (R10633, EC 2.3.1.286). Catalysed by NAD-dependent protein deacetylase/lipoamidase: cobB (BTB_c31810).
  NAD+ => Nicotinamide. NAD+ + Protein N6-acetyl-L-lysine + H2O <=> Nicotinamide + Protein lysine + O-Acetyl-ADP-ribose + H+ (R10634, EC 2.3.1.286). Catalysed by NAD-dependent protein deacetylase/lipoamidase: cobB.
  Nicotinamide D-ribonucleotide => Nicotinamide-beta-riboside. Nicotinamide D-ribonucleotide + H2O <=> Nicotinamide-beta-riboside + Orthophosphate (R02323, EC 3.1.3.5). Catalysed by 5'-nucleotidase: BTB_502p00710, yhcR2; 5'-nucleotidase / UDP-sugar diphosphatase: yhcR1.
  Nicotinamide-beta-riboside <=> Nicotinamide. Nicotinamide-beta-riboside + Orthophosphate <=> Nicotinamide + alpha-D-Ribose 1-phosphate (R02294, EC 2.4.2.1). Catalysed by purine-nucleoside phosphorylase: punA; purine-nucleoside phosphorylase: deoD.

[Modules complete in this genome]
  NAD biosynthesis, aspartate => quinolinate => NAD (M00115)
